AGORA2 Staphylococcus aureus subsp aureus M1015: Biotin metabolism
Organism: Staphylococcus aureus subsp aureus M1015
4 reactions and 5 genes.

1. 8-amino-7-oxononanoate synthase, EC 2.3.1.47
   L-alanine + H+ + Pimeloyl-CoA <=> 8-Amino-7-oxononanoate + CO2 + CoA  (cytosol)

2. adenosylmethionine-8-amino-7-oxononanoate transaminase, EC 2.6.1.62
   8-Amino-7-oxononanoate + S-Adenosyl-L-methionine <=> S-Adenosyl-4-methylthio-2-oxobutanoate + 7,8-Diaminononanoate  (cytosol)
   Genes: 585156.3.2108.peg

3. biotin-carboxyl-carrier-protein:carbon-dioxide ligase (ADP-forming)
   Holocarboxylase (biotin covalent bound to Lys residue of apoC) + ATP + Bicarbonate => ADP + Carboxybiotin-carboxyl-carrier protein + H+ + phosphate  (cytosol)
   Genes: SAVG_RS09985 and SAVG_RS10655 and unknown gene and SAVG_RS10650

4. Biotin synthase, EC 2.8.1.6
   S-Adenosyl-L-methionine + Dethiobiotin + Sulfur => Biotin + 5-Deoxyadenosine + H+ + L-methionine  (cytosol)
   Genes: 585156.3.2107.peg

Genes: 585156.3.2108.peg, SAVG_RS09985, SAVG_RS10655, SAVG_RS10650, 585156.3.2107.peg